1118054.3 (emmamglass/ProbioticsAndWomensHealth): Riboflavin metabolism
Organism: Brevibacillus massiliensis
12 reactions and 16 genes.
The model file names no subsystems; reactions are grouped by the subsystem or pathway that their identifiers have in BiGG, VMH, KEGG or MetaCyc, so a group may be only a fragment of its pathway.
Gene identifiers with a prefix, such as bthv:CQJ30_07105, appear to be sequence matches in KEGG and can belong to other species.

reaction | equation | compartment | EC | gene rule | PMID
5-amino-6-(5-phosphoribitylamino)uracil phosphatase | 5-Amino-6--5-phosphoribitylaminouracil + H2O -> 4--1-D-Ribitylamino-5-aminouracil + Phosphate | cytosol | 3.1.3.-, 3.1.3.104 | bthv:CQJ30_07105 or vil:CFK37_10160 | -
5-amino-6-(D-ribitylamino)uracil butanedionetransferase | 4--1-D-Ribitylamino-5-aminouracil + 3-4-dihydroxy-2-butanone4-phosphate -> 2 H2O + Phosphate + H+ + 6-7-Dimethyl-8--1-D-ribityllumazine | cytosol | 2.5.1.78 | pswu:SY83_18860 | -
6,7-Dimethyl-8-(1-D-ribityl)lumazine:6,7-dimethyl-8-(1-D-ribityl) | 2 6-7-Dimethyl-8--1-D-ribityllumazine + H+ -> Riboflavin + 4--1-D-Ribitylamino-5-aminouracil | cytosol | 2.5.1.9 | asoc:CB4_03248 | -
ATP:riboflavin 5'-phosphotransferase | ATP + Riboflavin <-> ADP + FMN | cytosol | 2.7.1.26 | bbe:BBR47_34280 or sbr:SY1_23010 or dsl:Dacsa_2457 or clo:HMPREF0868_0253 or bjs:MY9_2928 | -
ATP:FMN adenylyltransferase | ATP + FMN -> PPi + FAD | cytosol | 2.7.7.2 | bbe:BBR47_34280 or sbr:SY1_23010 or dsl:Dacsa_2457 or clo:HMPREF0868_0253 | -
CTP:riboflavin 5'-phosphotransferase | CTP + Riboflavin <-> FMN + CDP | cytosol | 2.7.1.161 | pfu:PF0988 | -
Fad Pyrophosphatase | FAD + H2O -> FMN + AMP + 2 H+ | cytosol | 3.6.1.18, 3.6.1.9 | nah:F5544_28270 | -
GTP 7,8-8,9-dihydrolase (diphosphate-forming) | 3 H2O + GTP -> 2,5-Diamino-6-(5'-phosphoribosylamino)-4-pyrimidineone + PPi + Formate + 3 H+ | cytosol | 3.5.4.25 | arn:CGK93_10245 or ptl:AOT13_16035 | -
2,5-Diamino-6-hydroxy-4-(5-phosphoribosylamino)-pyrimidine 2-aminohydrolase | H2O + H+ + 2,5-Diamino-6-(5'-phosphoribosylamino)-4-pyrimidineone -> 5-Amino-6--5-phosphoribosylaminouracil + NH3 | cytosol | 3.5.4.26 | pswu:SY83_18875 | -
5-Amino-6-(5-Phosphoribitylamino)Uracil:Nadp+ 1'-Oxidoreductase | NADP + 5-Amino-6--5-phosphoribitylaminouracil <-> NADPH + H+ + 5-Amino-6--5-phosphoribosylaminouracil | cytosol | 1.1.1.193 | pswu:SY83_18875 | -
3,4-Dihydroxy-2-butanone 4-phosphate synthase | D-Ribulose5-phosphate -> 3-4-dihydroxy-2-butanone4-phosphate + Formate + H+ | cytosol | 4.1.99.12 | ptl:AOT13_16035 | -
Fadh2:Nadp+ Oxidoreductase | NADPH + FAD + H+ <-> NADP + FADH2 | cytosol | 1.5.1.30, 1.5.1.45 | pbj:VN24_18680 or bko:CKF48_21905 | -